A KEGG organism pathway
Organism: Lysinibacillus sp. MHQ-1 (Prokaryotes > Bacteria > Bacillati > Bacillota)
Derived from the reference map by orthology, which does not show that the pathway is active here.
Only part of this genome's gene assignments is listed here.

Reactions:
* D-Ribulose 5-phosphate <=> D-Xylulose 5-phosphate (R01529, EC 5.1.3.1). Catalysed by ribulose-phosphate 3-epimerase: rpe (OL548_12225).

Name of this pathway: Pentose and glucuronate interconversions - Lysinibacillus sp. MHQ-1
KEGG pathway lym00040
Class: Metabolism > Carbohydrate metabolism
